Cardiolipin Biosynthesis CL(15:0/a-17:0/21:0/a-21:0) (SMP0222683)

Organism: Homo sapiens
Category: Metabolite Pathway / Metabolic

Summary
Cardiolipin (CL) is an important component of the inner mitochondrial membrane where it constitutes about 20% of the total lipid composition. It is essential for the optimal function of numerous enzymes that are involved in mitochondrial energy metabolism (Wikipedia). Cardiolipin biosynthesis occurs mainly in the mitochondria, but there also exists an alternative synthesis route for CDP-diacylglycerol that takes place in the endoplasmic reticulum. This second route may supplement this pathway. All membrane-localized enzymes are coloured dark green in the image. First, dihydroxyacetone phosphate (or glycerone phosphate) from glycolysis is used by the cytosolic enzyme glycerol-3-phosphate dehydrogenase [NAD(+)] to synthesize sn-glycerol 3-phosphate. Second, the mitochondrial outer membrane enzyme glycerol-3-phosphate acyltransferase esterifies an acyl-group to the sn-1 position of sn-glycerol 3-phosphate to form 1-acyl-sn-glycerol 3-phosphate (lysophosphatidic acid or LPA). Third, the enzyme 1-acyl-sn-glycerol-3-phosphate acyltransferase converts LPA into phosphatidic acid (PA or 1,2-diacyl-sn-glycerol 3-phosphate) by esterifying an acyl-group to the sn-2 position of the glycerol backbone. PA is then transferred to the inner mitochondrial membrane to continue cardiolipin synthesis. Fourth, magnesium-dependent phosphatidate cytidylyltransferase catalyzes the conversion of PA into CDP-diacylglycerol. Fifth, CDP-diacylglycerol--glycerol-3-phosphate 3-phosphatidyltransferase synthesizes phosphatidylglycerophosphate (PGP). Sixth, phosphatidylglycerophosphatase and protein-tyrosine phosphatase dephosphorylates PGP to form phosphatidylglycerol (PG). Last, cardiolipin synthase catalyzes the synthesis of cardiolipin by transferring a phosphatidyl group from a second CDP-diacylglycerol to PG. It requires a divalent metal cation cofactor.

Reactions among these elements
1. Dihydroxyacetone phosphate + NADH => Glycerol 3-phosphate + NAD; catalyst: Glycerol-3-phosphate dehydrogenase [NAD(+)], cytoplasmic (GPD1)
2. CDP-DG(15:0/15:0) + Glycerol 3-phosphate => PGP(15:0/15:0) + Cytidine monophosphate; catalyst: CDP-diacylglycerol--glycerol-3-phosphate 3-phosphatidyltransferase, mitochondrial

Proteins
Glycerol-3-phosphate dehydrogenase [NAD(+)], cytoplasmic (GPD1, P21695); 1-Acyl-sn-glycerol-3-phosphate acyltransferase epsilon (AGPAT5, Q9NUQ2); Phosphatidate cytidylyltransferase 2 (CDS2, O95674); CDP-diacylglycerol--glycerol-3-phosphate 3-phosphatidyltransferase, mitochondrial (PGS1, Q32NB8); Phosphatidylglycerophosphatase and protein-tyrosine phosphatase 1 (PTPMT1, Q8WUK0); Cardiolipin synthase (CRLS1, Q9UJA2); Glycerol-3-phosphate acyltransferase

Genes in the diagram
GPAM

Metabolites
CDP-DG(15:0/15:0); Coenzyme A; Cytidine monophosphate; Cytidine triphosphate; Dihydroxyacetone phosphate; Glycerol 3-phosphate; Hydrogen Ion; LysoPA(15:0/0:0); NAD; NADH; Oleoyl-CoA; PA(15:0/15:0); PG(16:0/16:0); PGP(15:0/15:0); Phosphate; Pyrophosphate; Tetradecanoyl-CoA ; Water

References
PMID 16678169, PMID 21173190, PMID 22409430, PMID 18238778, PMID 16460752, PMID 24549054, PMID 7772607, PMID 14702039, PMID 17974005